One subsystem of Model Exported from COBRA Toolbox (hongzhonglu/yeast_GEM_multi_omics_analysis), a genome-scale metabolic model of Saccharomyces cerevisiae S288C: 6 reactions and 6 genes.

1. acetyl-CoA carboxylase, reaction
   acetyl-CoA + ATP + bicarbonate → ADP + H+ + malonyl-CoA + phosphate  (cytoplasm)
   Genes: BPL1 [YDL141W] and ACC1 [YNR016C]

2. fatty-acyl-CoA synthase (n-C16:0CoA)
   acetyl-CoA + 21 H+ + 7 malonyl-CoA + 14 NADPH → 7 CO2 + 7 CoA + 7 H2O + 14 NADP(+) + palmitoyl-CoA  (cytoplasm)
   Genes: FAS1 [YKL182W] and FAS2 [YPL231W]

3. fatty-acyl-CoA synthase (n-C18:0CoA)
   acetyl-CoA + 24 H+ + 8 malonyl-CoA + 16 NADPH → 8 CO2 + 8 CoA + 8 H2O + 16 NADP(+) + stearoyl-CoA  (cytoplasm)
   Genes: FAS1 [YKL182W] and FAS2 [YPL231W]

4. fatty-acid--CoA ligase (hexadecanoate), ER membrane
   CoA + ATP + palmitate ⇌ palmitoyl-CoA + AMP + diphosphate  (cytoplasm)
   Genes: FAA4 [YMR246W] or FAA1 [YOR317W]

5. fatty-acid--CoA ligase (hexadecenoate), ER membrane
   CoA + ATP + palmitoleate ⇌ palmitoleoyl-CoA(4-) + AMP + diphosphate  (cytoplasm)
   Genes: FAA4 [YMR246W] or FAA1 [YOR317W]

6. fatty-acid--CoA ligase (octadecanoate), ER membrane
   CoA + ATP + stearate ⇌ stearoyl-CoA + AMP + diphosphate  (cytoplasm)
   Genes: FAA4 [YMR246W] or FAA1 [YOR317W]

Subsystem: Fatty acid biosynthesis